One subsystem of Path2Models BMID000000141668, a genome-scale metabolic model of Cellulophaga algicola (strain DSM 14237 / IC166 / ACAM 630): 3 reactions and 5 genes.
The model assigns no subsystems; reactions are grouped by the KEGG pathway of their KEGG reaction, so a group may be only a fragment of its pathway. Arrows are two-way because the pipeline did not curate directions.

1. retinol:NAD+ oxidoreductase, EC 1.1.1.1, 1.1.1.105
   H(+) + NADH(2-) + retinal <-> all-trans-retinol + NAD(+)  (intracellular)
   Genes: Celal_3017

2. retinol: NADP+ oxidoreductase, EC 1.1.1.-, 1.1.1.105, 1.1.1.300
   H(+) + retinal + NADPH <-> all-trans-retinol + NADP(+)  (intracellular)
   Genes: Celal_3017

3. retinyl-palmitate palmitohydrolase, EC 3.1.1.-, 3.1.1.1, 3.1.1.13, 3.1.1.21, 3.1.1.3, 3.1.1.64
   H2O + all-trans-retinyl palmitate <-> H(+) + palmitate + all-trans-retinol  (intracellular)
   Genes: MetaCyc_GHJ1_1393_MONOMER or MetaCyc_GHJ1_3147_MONOMER or MetaCyc_GHJ1_3453_MONOMER or MetaCyc_GHJ1_3521_MONOMER

Subsystem: Retinol metabolism